658665.0 (lanl/friendlyNets): Valine, leucine and isoleucine biosynthesis
Organism: Dorea sp. D27
10 reactions and 13 genes.
The model file names no subsystems; reactions are grouped by the subsystem or pathway that their identifiers have in BiGG, VMH, KEGG or MetaCyc, so a group may be only a fragment of its pathway.

- H2O + Acetyl-CoA + 3-Methyl-2-oxobutanoate -> 2-Isopropylmalate + CoA + H+ in the cytosol. acetyl-CoA:3-methyl-2-oxobutanoate C-acetyltransferase (thioester-hydrolysing, carboxymethyl-forming) (EC 2.3.3.13, 4.1.3.12), encoded by WP_049727885.1.
- 2-Isopropylmalate <-> H2O + 2-Isopropylmaleate in the cytosol. 2-Isopropylmalate hydro-lyase (EC 4.2.1.33), encoded by WP_049727247.1 or WP_049729516.1 or WP_049729515.1 or WP_049727246.1 or ((WP_049727247.1 or WP_049729516.1) and (WP_049729515.1 or WP_049727246.1)).
- 3-Isopropylmalate <-> 2-Isopropylmaleate + H2O in the cytosol. 3-Isopropylmalate hydro-lyase (EC 4.2.1.33), encoded by WP_049727247.1 or WP_049729516.1 or WP_049729515.1 or WP_049727246.1 or ((WP_049727247.1 or WP_049729516.1) and (WP_049729515.1 or WP_049727246.1)).
- 2,3-Dihydroxy-3-methylvalerate + NADP <-> (R)-3-Hydroxy-3-methyl-2-oxopentanoate + NADPH + H+ in the cytosol. (R)-2,3-Dihydroxy-3-methylpentanoate:NADP+ oxidoreductase (isomerizing) (EC 1.1.1.86), encoded by WP_049728186.1.
- NAD + 3-Isopropylmalate <-> 2-isopropyl-3-oxosuccinate + NADH + H+ in the cytosol. 3-Isopropylmalate:NAD+ oxidoreductase (EC 1.1.1.85), encoded by WP_049729641.1.
- H+ + 2-isopropyl-3-oxosuccinate -> CO2 + 4MOP in the cytosol. 2-Oxo-4-methyl-3-carboxypentanoate decarboxylation, no gene assigned.
- 2,3-Dihydroxy-3-methylvalerate -> H2O + 3MOP in the cytosol. (R)-2,3-Dihydroxy-3-methylpentanoate hydro-lyase (EC 4.2.1.9), encoded by WP_049729617.1 or WP_049729642.1.
- NADH + CO2 + 2-Oxobutyrate <-> D-erythro-3-Methylmalate + NAD in the cytosol. (2R,3S)-3-methylmalate:NAD+ oxidoreductase (EC 1.1.1.85), encoded by WP_049729641.1.
- NADP + 2,3-Dihydroxy-isovalerate <-> 2-Oxo-3-hydroxyisovalerate + NADPH + H+ in the cytosol. (R)-2,3-Dihydroxy-3-methylbutanoate:NADP+ oxidoreductase (isomerizing) (EC 1.1.1.86), encoded by WP_049728186.1.
- Pyruvate + H+ + 2-Oxobutyrate -> 2-Aceto-2-hydroxybutanoate + CO2 in the cytosol. pyruvate:2-oxobutanoate acetaldehydetransferase (decarboxylating) (EC 2.2.1.6), encoded by WP_049729643.1 or WP_049727612.1 or WP_049727613.1 or WP_049728187.1.

Genes: WP_049727885.1, WP_049728186.1, WP_049727247.1, WP_049729516.1, WP_049729515.1, WP_049727246.1, WP_049729641.1, WP_049729617.1, WP_049729642.1, WP_049729643.1, WP_049727612.1, WP_049727613.1, WP_049728187.1